Path2Models BMID000000140420: Fructose and mannose metabolism
Organism: Hirschia baltica (strain ATCC 49814 / DSM 5838 / IFAM 1418)
19 reactions and 19 genes.
The model assigns no subsystems; reactions are grouped by the KEGG pathway of their KEGG reaction, so a group may be only a fragment of its pathway. Arrows are two-way because the pipeline did not curate directions.

1. D-fructose-1,6-bisphosphate D-glyceraldehyde-3-phosphate-lyase (glycerone-phosphate-forming), EC 4.1.2.13
   D-fructofuranose 1,6-bisphosphate(4-) <-> D-glyceraldehyde 3-phosphate + glycerone phosphate  (intracellular)
   Genes: Hbal_2978 or MetaCyc_GHMV_3025_MONOMER

2. D-glyceraldehyde-3-phosphate aldose-ketose-isomerase, EC 5.3.1.1
   glycerone phosphate <-> D-glyceraldehyde 3-phosphate  (intracellular)
   Genes: Hbal_1694 or MetaCyc_GHMV_1716_MONOMER

3. D-Fructose 1-phosphate D-glyceraldehyde-3-phosphate-lyase, EC 4.1.2.13
   D-glyceraldehyde + glycerone phosphate <-> D-fructofuranose 1-phosphate(2-)  (intracellular)
   Genes: Hbal_2978 or MetaCyc_GHMV_3025_MONOMER

4. D-Fructose-1,6-bisphosphate 1-phosphohydrolase, EC 3.1.3.11
   H2O + D-fructofuranose 1,6-bisphosphate(4-) <-> beta-D-fructofuranose 6-phosphate(2-) + phosphate  (intracellular)
   Genes: Hbal_1863 or MetaCyc_GHMV_1892_MONOMER

5. ATP:D-fructose 6-phosphotransferase, EC 2.7.1.1, 2.7.1.4
   H(+) + ADP + beta-D-fructofuranose 6-phosphate(2-) <-> beta-D-fructofuranose + ATP  (intracellular)
   Genes: Hbal_3197

6. alpha-D-Glucose aldose-ketose-isomerase, EC 5.3.1.5
   alpha-D-glucose <-> beta-D-fructofuranose  (intracellular)
   Genes: Hbal_2825

7. ATP:D-fructose-6-phosphate 1-phosphotransferase, EC 2.7.1.11
   H(+) + D-fructofuranose 1,6-bisphosphate(4-) + ADP <-> ATP + beta-D-fructofuranose 6-phosphate(2-)  (intracellular)
   Genes: Hbal_1863

8. diphosphate:D-fructose-6-phosphate 1-phosphotransferase, EC 2.7.1.90
   H(+) + D-fructofuranose 1,6-bisphosphate(4-) + phosphate <-> diphosphate(3-) + beta-D-fructofuranose 6-phosphate(2-)  (intracellular)
   Genes: Hbal_1863

9. D-mannose-6-phosphate aldose-ketose-isomerase, EC 5.3.1.8
   beta-D-fructofuranose 6-phosphate(2-) <-> D-mannopyranose 6-phosphate(2-)  (intracellular)
   Genes: MetaCyc_GHMV_2691_MONOMER

10. Protein-N(pai)-phosphohistidine:sugar N(pai)-phosphotransferase, EC 2.7.1.69
   2 H(+) + D-mannopyranose 6-phosphate(2-) + Protein histidine <-> D-mannopyranose + Protein N(pi)-phospho-L-histidine  (intracellular)
   Genes: Hbal_0189

11. ATP:D-mannose 6-phosphotransferase, EC 2.7.1.1, 2.7.1.7
   H(+) + D-mannopyranose 6-phosphate(2-) + ADP <-> D-mannopyranose + ATP  (intracellular)
   Genes: Hbal_0189

12. D-mannose 6-phosphate 1,6-phosphomutase, EC 5.4.2.8
   alpha-D-mannose 1-phosphate(2-) <-> D-mannopyranose 6-phosphate(2-)  (intracellular)
   Genes: Hbal_2420 or MetaCyc_GHMV_2464_MONOMER

13. GTP:alpha-D-mannose-1-phosphate guanylyltransferase, EC 2.7.7.13
   H(+) + GTP + alpha-D-mannose 1-phosphate(2-) <-> diphosphate(3-) + GDP-alpha-D-mannose  (intracellular)
   Genes: MetaCyc_GHMV_2691_MONOMER

14. GDP-mannose 4,6-hydro-lyase (GDP-4-dehydro-6-deoxy-D-mannose-forming), EC 4.2.1.47
   H2O + GDP-4-dehydro-6-deoxy-alpha-D-mannose(2-) <-> GDP-alpha-D-mannose  (intracellular)
   Genes: Hbal_1799 or MetaCyc_GHMV_1823_MONOMER

15. GDP-mannose:3-phosphoglycerate 3-a-D-mannosyltransferase, EC 2.4.1.217
   H(+) + 2-(alpha-D-mannosyl)-3-phosphonatoglycerate(3-) + GDP(2-) <-> H(+) + 3-phospho-D-glycerate + GDP-alpha-D-mannose  (intracellular)

16. GDP-L-fucose:NADP+ 4-oxidoreductase (3,5-epimerizing), EC 1.1.1.271
   H(+) + GDP-4-dehydro-6-deoxy-alpha-D-mannose(2-) + NADPH <-> GDP-beta-L-fucose(2-) + NADP(+)  (intracellular)
   Genes: Hbal_1798

17. L-Rhamnonate hydro-lyase, EC 4.2.1.90
   H2O + 2-dehydro-3-deoxy-L-rhamnonate <-> L-rhamnonate  (intracellular)
   Genes: Hbal_2756

18. alpha-D-mannosyl-3-phosphoglycerate phosphohydrolase, EC 3.1.3.70
   2-(alpha-D-mannosyl)-D-glycerate + phosphate <-> 2-(alpha-D-mannosyl)-3-phosphonatoglycerate(3-) + H2O  (intracellular)
   Genes: Hbal_1870 or MetaCyc_GHMV_1899_MONOMER

19. Poly(beta-D-1,4-mannuronide) lyase, EC 4.2.2.11, 4.2.2.3
   alginate <-> alginate  (intracellular)
   Genes: Hbal_2772